Pathway: Nucleotide metabolism - Rhizobium favelukesii
KEGG pathway rhl01232
Organism: Rhizobium favelukesii (Prokaryotes > Bacteria > Alphaproteobacteria > Rhizobium)
Projected from a reference pathway through KEGG orthologs, so not all of it need apply to this organism.
Class: Pathway map

## Deoxyribonucleotide biosynthesis, ADP/GDP/CDP/UDP => dATP/dGTP/dCTP/dUTP (module M00053, complete in this genome)
(1) ADP => dADP. dADP + Thioredoxin disulfide + H2O <=> Thioredoxin + ADP (R02017, EC 1.17.4.1). Catalysed by ribonucleoside-diphosphate reductase alpha chain: nrd1 (LPU83_1804), LPU83_3814; ribonucleoside-diphosphate reductase beta chain: nrdF (LPU83_3813).
(2) dADP <=> dATP. ATP + dADP <=> ADP + dATP (R01137, EC 2.7.4.6). Catalysed by nucleoside-diphosphate kinase: ndk (LPU83_1420).
(3) New starting compound: GDP => dGDP. dGDP + Thioredoxin disulfide + H2O <=> GDP + Thioredoxin (R02019, EC 1.17.4.1). Catalysed by ribonucleoside-diphosphate reductase alpha chain: nrd1, LPU83_3814; ribonucleoside-diphosphate reductase beta chain: nrdF.
(4) dGDP <=> dGTP. ATP + dGDP <=> ADP + dGTP (R01857, EC 2.7.4.6). Catalysed by nucleoside-diphosphate kinase: ndk.
(5) New starting compound: CDP => dCDP. dCDP + Thioredoxin disulfide + H2O <=> Thioredoxin + CDP (R02024, EC 1.17.4.1). Catalysed by ribonucleoside-diphosphate reductase alpha chain: nrd1, LPU83_3814; ribonucleoside-diphosphate reductase beta chain: nrdF.
(6) dCDP <=> dCTP. ATP + dCDP <=> ADP + dCTP (R02326, EC 2.7.4.6). Catalysed by nucleoside-diphosphate kinase: ndk.
(7) New starting compound: UDP <=> dUDP. dUDP + Thioredoxin disulfide + H2O <=> Thioredoxin + UDP (R02018, EC 1.17.4.1). Catalysed by ribonucleoside-diphosphate reductase alpha chain: nrd1, LPU83_3814; ribonucleoside-diphosphate reductase beta chain: nrdF.
(8) dUDP <=> dUTP. ATP + dUDP <=> ADP + dUTP (R02331, EC 2.7.4.6). Catalysed by nucleoside-diphosphate kinase: ndk.

## Pyrimidine deoxyribonucleotide biosynthesis, UDP => dTTP (module M00938, complete in this genome)
(1) UDP <=> dUDP. Reaction R02018 (nrd1, LPU83_3814, nrdF), as in step 7 of module M00053.
(2) dUDP <=> dUTP. Reaction R02331 (ndk), as in step 8 of module M00053.
(3) dUTP => dUMP. dUTP + H2O <=> dUMP + Diphosphate (R02100, EC 3.6.1.23). Catalysed by dUTP diphosphatase: dut (LPU83_0404).
(4) dUMP => dTMP. dUMP + 5,10-Methylenetetrahydrofolate <=> Dihydrofolate + dTMP (R02101, EC 2.1.1.45). Catalysed by thymidylate synthase: thyA (LPU83_2682).
(5) dTMP => dTDP. ATP + dTMP <=> ADP + dTDP (R02094, EC 2.7.4.9). Catalysed by dTMP kinase: tmk (LPU83_2488).
(6) dTDP <=> dTTP. ATP + dTDP <=> ADP + dTTP (R02093, EC 2.7.4.6). Catalysed by nucleoside-diphosphate kinase: ndk.

## Guanine ribonucleotide biosynthesis, IMP => GDP,GTP (module M00050, complete in this genome)
(1) IMP => Xanthosine 5'-phosphate. IMP + NAD+ + H2O <=> Xanthosine 5'-phosphate + NADH + H+ (R01130, EC 1.1.1.205). Catalysed by IMP dehydrogenase: guaB (LPU83_0898).
(2) Xanthosine 5'-phosphate => GMP. ATP + Xanthosine 5'-phosphate + Ammonia <=> AMP + Diphosphate + GMP (R01230, EC 6.3.5.2). Catalysed by GMP synthase (glutamine-hydrolysing): guaA3 (LPU83_0364), guaA5 (LPU83_3938). Alternatively: ATP + Xanthosine 5'-phosphate + L-Glutamine + H2O <=> AMP + Diphosphate + GMP + L-Glutamate (R01231, EC 6.3.5.2). Catalysed by GMP synthase (glutamine-hydrolysing): guaA3, guaA5.
(3) GMP <=> GDP. ATP + GMP <=> ADP + GDP (R00332, EC 2.7.4.8). Catalysed by guanylate kinase: gmk (LPU83_1404).
(4) GDP <=> GTP. ATP + GDP <=> ADP + GTP (R00330, EC 2.7.4.6). Catalysed by nucleoside-diphosphate kinase: ndk.

## Pyrimidine ribonucleotide biosynthesis, UMP => UDP/UTP,CDP/CTP (module M00052, complete in this genome)
(1) UMP <=> UDP. ATP + UMP <=> ADP + UDP (R00158, EC 2.7.4.22). Catalysed by uridylate kinase: pyrH (LPU83_2579).
(2) UDP <=> UTP. ATP + UDP <=> ADP + UTP (R00156, EC 2.7.4.6). Catalysed by nucleoside-diphosphate kinase: ndk.
(3) UTP => CTP. ATP + UTP + Ammonia <=> ADP + Orthophosphate + CTP (R00571, EC 6.3.4.2). Catalysed by CTP synthase: pyrG (LPU83_2414). Alternatively: ATP + UTP + L-Glutamine + H2O <=> ADP + Orthophosphate + CTP + L-Glutamate (R00573, EC 6.3.4.2). Catalysed by CTP synthase: pyrG.
(4) CTP <=> CDP. ATP + CDP <=> ADP + CTP (R00570, EC 2.7.4.6). Catalysed by nucleoside-diphosphate kinase: ndk.

## Adenine ribonucleotide degradation, AMP => Urate (module M00958, complete in this genome)
(1) AMP => IMP. Reaction R00181. No gene is listed for this step.
(2) IMP => Inosine. IMP + H2O <=> Inosine + Orthophosphate (R01126, EC 3.1.3.5). Catalysed by 5'/3'-nucleotidase: surE (LPU83_1879); 5'-nucleotidase / UDP-sugar diphosphatase: LPU83_3544.
(3) From the substrate of step 1: AMP => Adenosine. AMP + H2O <=> Adenosine + Orthophosphate (R00183, EC 3.1.3.5). Catalysed by 5'/3'-nucleotidase: surE; 5'-nucleotidase / UDP-sugar diphosphatase: LPU83_3544.
(4) Adenosine => Inosine. Adenosine + H2O <=> Inosine + Ammonia (R01560, EC 3.5.4.4). Catalysed by adenosine deaminase: add (LPU83_0225); purine-nucleoside/S-methyl-5'-thioadenosine phosphorylase / adenosine deaminase: LPU83_2916.
(5) Inosine <=> Hypoxanthine. Inosine + Orthophosphate <=> Hypoxanthine + alpha-D-Ribose 1-phosphate (R01863, EC 2.4.2.1). Catalysed by purine-nucleoside phosphorylase: deoD (LPU83_0233); purine-nucleoside/S-methyl-5'-thioadenosine phosphorylase / adenosine deaminase: LPU83_2916.
(6) Hypoxanthine => Xanthine. Hypoxanthine + NAD+ + H2O <=> Xanthine + NADH + H+ (R01768, EC 1.17.1.4). Catalysed by xanthine dehydrogenase YagR molybdenum-binding subunit: yagR (LPU83_pLPU83c0319), LPU83_pLPU83d1406, yagR (LPU83_pLPU83d1732); xanthine dehydrogenase YagS FAD-binding subunit: yagS (LPU83_pLPU83c0318), LPU83_pLPU83d1405, yagS (LPU83_pLPU83d1731); xanthine dehydrogenase small subunit: xdhA (LPU83_3025); xanthine dehydrogenase large subunit: xdhB (LPU83_3026); xanthine dehydrogenase YagT iron-sulfur-binding subunit: yagT (LPU83_pLPU83c0317), LPU83_pLPU83d1404, yagT (LPU83_pLPU83d1730).
(7) Xanthine => Urate. Xanthine + NAD+ + H2O <=> Urate + NADH + H+ (R02103, EC 1.17.1.4). Catalysed by xanthine dehydrogenase YagR molybdenum-binding subunit: yagR, LPU83_pLPU83d1406; xanthine dehydrogenase YagS FAD-binding subunit: yagS, LPU83_pLPU83d1405; xanthine dehydrogenase small subunit: xdhA; xanthine dehydrogenase large subunit: xdhB; xanthine dehydrogenase YagT iron-sulfur-binding subunit: yagT, LPU83_pLPU83d1404.

## Adenine ribonucleotide biosynthesis, IMP => ADP,ATP (module M00049, complete in this genome)
(1) IMP => N6-(1,2-Dicarboxyethyl)-AMP. GTP + IMP + L-Aspartate <=> GDP + Orthophosphate + N6-(1,2-Dicarboxyethyl)-AMP (R01135, EC 6.3.4.4). Catalysed by adenylosuccinate synthase: purA (LPU83_3221).
(2) N6-(1,2-Dicarboxyethyl)-AMP => AMP. N6-(1,2-Dicarboxyethyl)-AMP <=> Fumarate + AMP (R01083, EC 4.3.2.2). Catalysed by adenylosuccinate lyase: purB (LPU83_2314).
(3) AMP <=> ADP. ATP + AMP <=> 2 ADP (R00127, EC 2.7.4.3). Catalysed by adenylate kinase: adk (LPU83_1599).
(4) ADP <=> ATP. ATP + NDP <=> ADP + Nucleoside triphosphate (R00331, EC 2.7.4.6). Catalysed by nucleoside-diphosphate kinase: ndk.

## Guanine ribonucleotide degradation, GMP => Urate (module M00959, complete in this genome)
(1) GMP => Guanosine. GMP + H2O <=> Guanosine + Orthophosphate (R01227, EC 3.1.3.5). Catalysed by 5'/3'-nucleotidase: surE; 5'-nucleotidase / UDP-sugar diphosphatase: LPU83_3544.
(2) Guanosine <=> Guanine. Guanosine + Orthophosphate <=> Guanine + alpha-D-Ribose 1-phosphate (R02147, EC 2.4.2.1). Catalysed by purine-nucleoside phosphorylase: deoD; purine-nucleoside/S-methyl-5'-thioadenosine phosphorylase / adenosine deaminase: LPU83_2916.
(3) Guanine => Xanthine. Guanine + H2O <=> Xanthine + Ammonia (R01676, EC 3.5.4.3). Catalysed by guanine deaminase: guaD (LPU83_3032).
(4) Xanthine => Urate. Reaction R02103 (yagR, LPU83_pLPU83d1406, yagS, LPU83_pLPU83d1405, xdhA, xdhB, yagT, LPU83_pLPU83d1404), as in step 7 of module M00958.

## Further reactions
* AMP => Adenine. AMP + H2O <=> Adenine + D-Ribose 5-phosphate (R00182, EC 3.2.2.4). Catalysed by AMP nucleosidase: amn (LPU83_1298).
* Adenine <=> AMP. AMP + Diphosphate <=> Adenine + 5-Phospho-alpha-D-ribose 1-diphosphate (R00190, EC 2.4.2.7). Catalysed by adenine phosphoribosyltransferase: apt (LPU83_2936).
* Adenine => Hypoxanthine. Adenine + H2O <=> Hypoxanthine + Ammonia (R01244, EC 3.5.4.2). Catalysed by adenine deaminase: ade1 (LPU83_2997), ade3 (LPU83_3377).
* Hypoxanthine => IMP. IMP + Diphosphate <=> Hypoxanthine + 5-Phospho-alpha-D-ribose 1-diphosphate (R01132, EC 2.4.2.8). Catalysed by hypoxanthine phosphoribosyltransferase: hpt (LPU83_3827).
* dGTP => Deoxyguanosine. dGTP + H2O <=> Deoxyguanosine + Triphosphate (R01856, EC 3.1.5.1). Catalysed by dGTPase: dgt (LPU83_1869).
* dGMP => Deoxyguanosine. dGMP + H2O <=> Deoxyguanosine + Orthophosphate (R01968, EC 3.1.3.5, 3.1.3.89). Catalysed by 5'/3'-nucleotidase: surE; 5'-nucleotidase: LPU83_1353; 5'-nucleotidase / UDP-sugar diphosphatase: LPU83_3544.
* Deoxyguanosine <=> Guanine. Deoxyguanosine + Orthophosphate <=> Guanine + 2-Deoxy-D-ribose 1-phosphate (R01969, EC 2.4.2.1). Catalysed by purine-nucleoside phosphorylase: deoD.
* Guanine => GMP. GMP + Diphosphate <=> Guanine + 5-Phospho-alpha-D-ribose 1-diphosphate (R01229, EC 2.4.2.22, 2.4.2.8). Catalysed by hypoxanthine phosphoribosyltransferase: hpt; xanthine phosphoribosyltransferase: gpt (LPU83_1806).
* dGMP <=> dGDP. ATP + dGMP <=> ADP + dGDP (R02090, EC 2.7.4.8). Catalysed by guanylate kinase: gmk.
* Cytosine => Uracil. Cytosine + H2O <=> Uracil + Ammonia (R00974, EC 3.5.4.1). Catalysed by cytosine/creatinine deaminase: codA1 (LPU83_pLPU83c0051), codA3 (LPU83_pLPU83c0211), codA5 (LPU83_pLPU83c0712), LPU83_pLPU83d0408.
* Uracil => UMP. UMP + Diphosphate <=> Uracil + 5-Phospho-alpha-D-ribose 1-diphosphate (R00966, EC 2.4.2.9). Catalysed by uracil phosphoribosyltransferase: upp (LPU83_0226).
* UMP => Uridine. UMP + H2O <=> Uridine + Orthophosphate (R00963, EC 3.1.3.5). Catalysed by 5'/3'-nucleotidase: surE; 5'-nucleotidase / UDP-sugar diphosphatase: LPU83_3544.
* CMP => Cytidine. CMP + H2O <=> Cytidine + Orthophosphate (R00511, EC 3.1.3.5). Catalysed by 5'/3'-nucleotidase: surE; 5'-nucleotidase / UDP-sugar diphosphatase: LPU83_3544.
* CMP <=> CDP. ATP + CMP <=> ADP + CDP (R00512, EC 2.7.4.25). Catalysed by CMP/dCMP kinase: cmk (LPU83_0158).
* Cytidine => Uridine. Cytidine + H2O <=> Uridine + Ammonia (R01878, EC 3.5.4.5). Catalysed by cytidine deaminase: cdd (LPU83_0234).
* dUMP => dUDP. ATP + dUMP <=> ADP + dUDP (R02098, EC 2.7.4.9). Catalysed by dTMP kinase: tmk.
* dUMP => Deoxyuridine. dUMP + H2O <=> Deoxyuridine + Orthophosphate (R02102, EC 3.1.3.5, 3.1.3.89). Catalysed by 5'/3'-nucleotidase: surE; 5'-nucleotidase: LPU83_1353; 5'-nucleotidase / UDP-sugar diphosphatase: LPU83_3544.
* Deoxyuridine => dUMP. ATP + Deoxyuridine <=> ADP + dUMP (R02099, EC 2.7.1.21). Catalysed by thymidine kinase: tdk (LPU83_2988).
* dCMP => Deoxycytidine. dCMP + H2O <=> Deoxycytidine + Orthophosphate (R01664, EC 3.1.3.5, 3.1.3.89). Catalysed by 5'/3'-nucleotidase: surE; 5'-nucleotidase: LPU83_1353; 5'-nucleotidase / UDP-sugar diphosphatase: LPU83_3544.
* dCMP <=> dCDP. ATP + dCMP <=> ADP + dCDP (R01665, EC 2.7.4.25). Catalysed by CMP/dCMP kinase: cmk.
* Deoxycytidine => Deoxyuridine. Deoxycytidine + H2O <=> Deoxyuridine + Ammonia (R02485, EC 3.5.4.5). Catalysed by cytidine deaminase: cdd.
* dCTP => dUTP. dCTP + H2O <=> dUTP + Ammonia (R02325, EC 3.5.4.13). Catalysed by dCTP deaminase: dcd (LPU83_0653).
* dTMP => Thymidine. dTMP + H2O <=> Thymidine + Orthophosphate (R01569, EC 3.1.3.5, 3.1.3.89). Catalysed by 5'/3'-nucleotidase: surE; 5'-nucleotidase: LPU83_1353; 5'-nucleotidase / UDP-sugar diphosphatase: LPU83_3544.
* Thymidine => dTMP. ATP + Thymidine <=> ADP + dTMP (R01567, EC 2.7.1.21). Catalysed by thymidine kinase: tdk.
* Thymidine <=> Thymine. Thymidine + Orthophosphate <=> Thymine + 2-Deoxy-D-ribose 1-phosphate (R01570, EC 2.4.2.4). Catalysed by thymidine phosphorylase: deoA (LPU83_0231).
* dTTP => dTMP. dTTP + H2O <=> dTMP + Diphosphate (R11323, EC 3.6.1.9, 3.6.1.-). Catalysed by nucleoside triphosphate diphosphatase: mazG (LPU83_2537); nucleoside triphosphate pyrophosphatase: maf1 (LPU83_0002), maf3 (LPU83_0743).
* Adenosine <=> Adenine. Adenosine + Orthophosphate <=> Adenine + alpha-D-Ribose 1-phosphate (R01561, EC 2.4.2.1). Catalysed by purine-nucleoside phosphorylase: deoD; purine-nucleoside/S-methyl-5'-thioadenosine phosphorylase / adenosine deaminase: LPU83_2916.
* Xanthine => Xanthosine 5'-phosphate. Xanthosine 5'-phosphate + Diphosphate <=> Xanthine + 5-Phospho-alpha-D-ribose 1-diphosphate (R02142, EC 2.4.2.22, 2.4.2.8). Catalysed by hypoxanthine phosphoribosyltransferase: hpt; xanthine phosphoribosyltransferase: gpt.
* Xanthosine 5'-phosphate => Xanthosine. Xanthosine 5'-phosphate + H2O <=> Xanthosine + Orthophosphate (R02719, EC 3.1.3.5). Catalysed by 5'/3'-nucleotidase: surE; 5'-nucleotidase / UDP-sugar diphosphatase: LPU83_3544.
* Xanthosine <=> Xanthine. Xanthosine + Orthophosphate <=> Xanthine + alpha-D-Ribose 1-phosphate (R02297, EC 2.4.2.1). Catalysed by purine-nucleoside phosphorylase: deoD.
* ATP => AMP. ATP + H2O <=> AMP + Diphosphate (R00087, EC 3.6.1.9). Catalysed by nucleoside triphosphate diphosphatase: mazG.
* GTP => GMP. GTP + H2O <=> GMP + Diphosphate (R00426, EC 3.6.1.9). Catalysed by nucleoside triphosphate diphosphatase: mazG.
* UTP => UMP. UTP + H2O <=> UMP + Diphosphate (R00662, EC 3.6.1.9, 3.6.1.-). Catalysed by nucleoside triphosphate diphosphatase: mazG; nucleoside triphosphate pyrophosphatase: maf1, maf3.
* CTP => CMP. CTP + H2O <=> CMP + Diphosphate (R00515, EC 3.6.1.9, 3.6.1.-). Catalysed by nucleoside triphosphate diphosphatase: mazG; nucleoside triphosphate pyrophosphatase: maf1, maf3.
* XTP => Xanthosine 5'-phosphate. XTP + H2O <=> Xanthosine 5'-phosphate + Diphosphate (R02720, EC 3.6.1.66). Catalysed by XTP/dITP diphosphohydrolase: rdgB (LPU83_0449).
* dIDP <=> dITP. ATP + dIDP <=> ADP + dITP (R03530, EC 2.7.4.6). Catalysed by nucleoside-diphosphate kinase: ndk.
* dITP => 2'-Deoxyinosine 5'-phosphate. dITP + H2O <=> 2'-Deoxyinosine 5'-phosphate + Diphosphate (R03531, EC 3.6.1.66). Catalysed by XTP/dITP diphosphohydrolase: rdgB.
* 2'-Deoxyinosine 5'-phosphate => Deoxyinosine. 2'-Deoxyinosine 5'-phosphate + H2O <=> Deoxyinosine + Orthophosphate (R12958, EC 3.1.3.5, 3.1.3.89). Catalysed by 5'/3'-nucleotidase: surE; 5'-nucleotidase: LPU83_1353; 5'-nucleotidase / UDP-sugar diphosphatase: LPU83_3544.
* Deoxyinosine <=> Hypoxanthine. Deoxyinosine + Orthophosphate <=> Hypoxanthine + 2-Deoxy-D-ribose 1-phosphate (R02748, EC 2.4.2.1). Catalysed by purine-nucleoside phosphorylase: deoD.
* IDP <=> ITP. ATP + IDP <=> ADP + ITP (R00722, EC 2.7.4.6). Catalysed by nucleoside-diphosphate kinase: ndk.
* dAMP <=> dADP. ATP + dAMP <=> ADP + dADP (R01547, EC 2.7.4.3). Catalysed by adenylate kinase: adk.
* dAMP => Deoxyadenosine. dAMP + H2O <=> Deoxyadenosine + Orthophosphate (R02088, EC 3.1.3.5, 3.1.3.89). Catalysed by 5'/3'-nucleotidase: surE; 5'-nucleotidase: LPU83_1353; 5'-nucleotidase / UDP-sugar diphosphatase: LPU83_3544.
* Deoxyadenosine => Deoxyinosine. Deoxyadenosine + H2O <=> Deoxyinosine + Ammonia (R02556, EC 3.5.4.4). Catalysed by adenosine deaminase: add.
* Deoxyadenosine <=> Adenine. Deoxyadenosine + Orthophosphate <=> Adenine + 2-Deoxy-D-ribose 1-phosphate (R02557, EC 2.4.2.1). Catalysed by purine-nucleoside phosphorylase: deoD.

## Modules complete in this genome
* Adenine ribonucleotide biosynthesis, IMP => ADP,ATP (M00049)
* Guanine ribonucleotide biosynthesis, IMP => GDP,GTP (M00050)
* Pyrimidine ribonucleotide biosynthesis, UMP => UDP/UTP,CDP/CTP (M00052)
* Deoxyribonucleotide biosynthesis, ADP/GDP/CDP/UDP => dATP/dGTP/dCTP/dUTP (M00053)
* Pyrimidine deoxyribonucleotide biosynthesis, UDP => dTTP (M00938)
* Guanine ribonucleotide degradation, GMP => Urate (M00959)
* Adenine ribonucleotide degradation, AMP => Urate (M00958)
